One subsystem of Path2Models BMID000000142788, a genome-scale metabolic model of Bordetella bronchiseptica 253: 2 reactions and 8 genes.
The model assigns no subsystems; reactions are grouped by the KEGG pathway of their KEGG reaction, so a group may be only a fragment of its pathway. Arrows are two-way because the pipeline did not curate directions.

1. L-tyrosine:2-oxoglutarate aminotransferase, EC 2.6.1.1, 2.6.1.5, 2.6.1.57, 2.6.1.9
   2-oxoglutarate + L-tyrosine zwitterion <=> 3-(4-hydroxyphenyl)pyruvate + L-glutamate  (intracellular)
   Genes: BN112_1109 or BN112_2402 or BN112_3700 or BN112_4794 or BN112_0973 or BN112_3575 or BN112_0100 or BN112_2275
   KEGG R00734

2. L-Tyrosine:oxygen oxidoreductase (deaminating), EC 1.4.3.2
   H(+) + H2O + dioxygen + L-tyrosine zwitterion <=> H(+) + NH4(+) + 3-(4-hydroxyphenyl)pyruvate + hydrogen peroxide  (intracellular)
   Genes: BN112_0100 or BN112_0973 or BN112_1109 or BN112_2275 or BN112_2402 or BN112_3575 or BN112_3700 or BN112_4794
   KEGG R00729

Genes: BN112_1109, BN112_2402, BN112_3700, BN112_4794, BN112_0973, BN112_3575, BN112_0100, BN112_2275

Subsystem: Isoquinoline alkaloid biosynthesis